AGORA2 Streptococcus agalactiae str Gottschalk 1003A: Histidine metabolism
Organism: Streptococcus agalactiae str Gottschalk 1003A
13 reactions and 7 genes.

1. ATP phosphoribosyltransferase, EC 2.4.2.17
   ATP + 5-Phospho-alpha-D-ribose 1-diphosphate → Diphosphate + 1-(5-Phosphoribosyl)-ATP  (cytosol)
   MetaNetX MNXR68424

2. phosphoribosyl-ATP pyrophosphatase, EC 3.6.1.31
   H2O + 1-(5-Phosphoribosyl)-ATP → H+ + Diphosphate + 1-(5-Phosphoribosyl)-AMP  (cytosol)
   MetaNetX MNXR4426

3. phosphoribosyl-AMP cyclohydrolase, EC 3.5.4.19
   H2O + 1-(5-Phosphoribosyl)-AMP → 1-(5-Phosphoribosyl)-5-[(5-phosphoribosylamino)methylideneamino]imidazole-4-carboxamide  (cytosol)
   MetaNetX MNXR4424

4. 1-(5-phosphoribosyl)-5-[(5-phosphoribosylamino)methylideneamino)imidazole-4-carboxamide isomerase, EC 5.3.1.16
   1-(5-Phosphoribosyl)-5-[(5-phosphoribosylamino)methylideneamino]imidazole-4-carboxamide ⇌ 5-[(5-phospho-1-deoxyribulos-1-ylamino)methylideneamino]-1-(5-phosphoribosyl)imidazole-4-carboxamide  (cytosol)
   MetaNetX MNXR4439

5. Imidazole-glycerol-3-phosphate synthase, EC 2.4.2.-
   L-glutamine + 5-[(5-phospho-1-deoxyribulos-1-ylamino)methylideneamino]-1-(5-phosphoribosyl)imidazole-4-carboxamide → 5-Amino-1-(5-Phospho-D-ribosyl)imidazole-4-carboxamide + D-erythro-1-(Imidazol-4-yl)glycerol 3-phosphate + L-glutamate + H+  (cytosol)
   MetaNetX MNXR31741

6. imidazoleglycerol-phosphate dehydratase, EC 4.2.1.19
   D-erythro-1-(Imidazol-4-yl)glycerol 3-phosphate → H2O + 3-(Imidazol-4-yl)-2-oxopropyl phosphate  (cytosol)
   MetaNetX MNXR3090

7. Histidinol-phosphate aminotransferase (EC 2.6.1.9)
   2-Oxoglutarate + L-Histidinol phosphate ⇌ L-glutamate + 3-(Imidazol-4-yl)-2-oxopropyl phosphate  (cytosol)
   MetaNetX MNXR31722

8. formimidoylglutamase, EC 3.5.3.8
   N-Formimidoyl-L-glutamate + H2O + H+ → Formamide + L-glutamate  (cytosol)
   Genes: SAG0194_RS112485
   MetaNetX MNXR33152

9. histidinol-phosphatase, EC 3.1.3.15
   H2O + L-Histidinol phosphate → L-Histidinol + phosphate  (cytosol)
   Genes: 1154888.3.1485_11.peg or 1154888.3.1486_11.peg
   MetaNetX MNXR2969

10. histidinol dehydrogenase, EC 1.1.1.23
   H2O + L-Histidinol + 2 NAD+ → 3 H+ + L-histidine + 2 NADH  (cytosol)
   MetaNetX MNXR2968

11. Histidine Decarboxylase, EC 4.1.1.22, 4.1.1.28
   H+ + L-histidine → CO2 + Histamine  (cytosol)
   Genes: SAG0194_RS120425 or WP_000019267.1
   Rhea 20843; KEGG R01167; MetaNetX MNXR100581

12. Imidazole Acetaldeyde Dehydrogenase, EC 1.2.1.3
   H2O + imidazole-4-acetaldehyde + NAD+ → 2 H+ + imidazol-4-ylacetate + NADH  (cytosol)
   Genes: WP_000323650.1
   Rhea 31062; KEGG R04065; MetaNetX MNXR95745

13. N-Formyl-L-aspartate amidohydrolase
   H2O + N-Formyl-L-aspartate ⇌ L-aspartate + Formate  (cytosol)
   Genes: SAG0194_RS111920

Genes: SAG0194_RS112485, SAG0194_RS120425, WP_000019267.1, 1154888.3.1485_11.peg, 1154888.3.1486_11.peg, WP_000323650.1, SAG0194_RS111920